One subsystem of Gut microbiome atlas model msp_0777, a genome-scale metabolic model of Clostridiales bacterium RUG303 & RUG439 & RUG453 / Firmicutes bacterium CAG:129 (metagenomic species pangenome msp_0777): 6 reactions.
The model file names no subsystems; reactions are grouped by the subsystem or pathway that their identifiers have in BiGG, VMH, KEGG or MetaCyc, so a group may be only a fragment of its pathway.

reaction | equation | compartment | EC | gene rule | PMID
2-Hydroxybutyrate:NAD+ oxidoreductase | NADH + H+ + 2-Oxobutyrate → NAD + 2-Hydroxybutyrate | cytosol | 1.1.1.27 | - | -
Glycerone-phosphate phospho-lyase | Glycerone-phosphate → Phosphate + H+ + 2-Oxopropanal | cytosol | 4.2.3.3 | - | -
Acetyl-CoA:formate C-acetyltransferase | CoA + 2-Oxobutyrate → Formate + Propionyl-CoA | cytosol | 2.3.1.54 | - | -
acetyl-CoA:phosphate acetyltransferase | Phosphate + H+ + Propionyl-CoA ⇌ CoA + Propionyl phosphate | cytosol | 2.3.1.8 | - | -
ATP:acetate phosphotransferase | ADP + Propionyl phosphate → ATP + H+ + Propionate | cytosol | 2.7.2.1, 2.7.2.15 | - | -
2-oxobutanoate:ferredoxin 2-oxidoreductase (CoA-propanoylating) | CoA + 2-Oxobutyrate + 2 Oxidizedferredoxin ⇌ CO2 + 2 H+ + Propionyl-CoA + 2 Reducedferredoxin | cytosol | 1.2.7.1, 1.2.7.2 | - | -

Subsystem: Propanoate metabolism